A KEGG organism pathway
Organism: Escherichia coli O7:K1 IAI39 (ExPEC) (Prokaryotes > Bacteria > Enterobacteria > Escherichia)
Genes are placed on KEGG's reference pathway by orthology. The organism may not use every step.

Reaction sequence 1:
1) Acetyl-CoA <=> Acetyl phosphate. Acetyl-CoA + Orthophosphate <=> CoA + Acetyl phosphate (R00230, EC 2.3.1.8). Catalysed by phosphate acetyltransferase: pta (ECIAI39_2444); putative phosphotransacetylase: ECIAI39_4214.
2) Acetyl phosphate <=> Acetate. ATP + Acetate <=> ADP + Acetyl phosphate (R00315, EC 2.7.2.1). Catalysed by acetate kinase: ackA (ECIAI39_2443).

Reaction sequence 2 (genes listed for only part of it):
1) Acetyl-CoA => Pyruvate. 2 Reduced ferredoxin + Acetyl-CoA + CO2 + 2 H+ <=> 2 Oxidized ferredoxin + Pyruvate + CoA (R01196, EC 1.2.7.1). Catalysed by pyruvate-ferredoxin/flavodoxin oxidoreductase: ydbK (ECIAI39_1698). Alternatively: Pyruvate + CoA + Oxidized flavodoxin <=> Acetyl-CoA + CO2 + Reduced flavodoxin (R10866, EC 1.2.8.1). Catalysed by pyruvate-ferredoxin/flavodoxin oxidoreductase: ydbK.
2) Pyruvate => Phosphoenolpyruvate. ATP + Pyruvate + H2O <=> AMP + Phosphoenolpyruvate + Orthophosphate (R00199, EC 2.7.9.2). Catalysed by pyruvate, water dikinase: pps (ECIAI39_1351).
3) Phosphoenolpyruvate => Oxaloacetate. Orthophosphate + Oxaloacetate <=> H2O + Phosphoenolpyruvate + CO2 (R00345, EC 4.1.1.31). Catalysed by phosphoenolpyruvate carboxylase: ppc (ECIAI39_3033).
4) Oxaloacetate => (S)-Malate. (S)-Malate + NAD+ <=> Oxaloacetate + NADH + H+ (R00342, EC 1.1.1.37). Catalysed by malate dehydrogenase: mdh (ECIAI39_3727).
5) (S)-Malate <=> Fumarate. (S)-Malate <=> Fumarate + H2O (R01082, EC 4.2.1.2). Catalysed by fumarate hydratase D: ydhZ (ECIAI39_1383); fumarate hydratase, class I: ECIAI39_0697, fumA (ECIAI39_1446), fumB (ECIAI39_4546); fumarate hydratase, class II: fumC (ECIAI39_1447); fumarate hydratase E: yggD (ECIAI39_3348).
6) Fumarate <=> Succinate. Quinone + Succinate <=> Hydroquinone + Fumarate (R02164, EC 1.3.5.1). Catalysed by succinate dehydrogenase flavoprotein subunit: sdhA (ECIAI39_0681); succinate dehydrogenase iron-sulfur subunit: sdhB (ECIAI39_0682); succinate dehydrogenase cytochrome b subunit: sdhC (ECIAI39_0679); succinate dehydrogenase membrane anchor subunit: sdhD (ECIAI39_0680); succinate dehydrogenase flavoprotein subunit: frdA (ECIAI39_4621); succinate dehydrogenase iron-sulfur subunit: frdB (ECIAI39_4620); succinate dehydrogenase subunit C: frdC (ECIAI39_4619); succinate dehydrogenase subunit D: frdD (ECIAI39_4618).
7) Succinate => Succinyl-CoA. ATP + Succinate + CoA <=> ADP + Orthophosphate + Succinyl-CoA (R00405, EC 6.2.1.5). Catalysed by succinyl-CoA synthetase alpha subunit: sucD (ECIAI39_0686); succinyl-CoA synthetase beta subunit: sucC (ECIAI39_0685).
8) Succinyl-CoA => 2-Oxoglutarate. Reaction R01197. No gene is listed for this step.
9) 2-Oxoglutarate => Isocitrate. Isocitrate + NADP+ <=> 2-Oxoglutarate + CO2 + NADPH + H+ (R00267, EC 1.1.1.42). Catalysed by isocitrate dehydrogenase: icd (ECIAI39_1995).
10) Isocitrate => cis-Aconitate. Isocitrate <=> cis-Aconitate + H2O (R01900, EC 4.2.1.3). Catalysed by aconitate hydratase 2 / 2-methylisocitrate dehydratase: acnB (ECIAI39_0118); aconitate hydratase A / 2-methylisocitrate dehydratase: acnA (ECIAI39_1617).
11) cis-Aconitate => Citrate. Citrate <=> cis-Aconitate + H2O (R01325, EC 4.2.1.3). Catalysed by aconitate hydratase 2 / 2-methylisocitrate dehydratase: acnB; aconitate hydratase A / 2-methylisocitrate dehydratase: acnA.
12) Citrate => (3S)-Citryl-CoA. Reaction R01322. No gene is listed for this step.
13) (3S)-Citryl-CoA => Oxaloacetate + Acetyl-CoA. Reaction R00354. No gene is listed for this step.

Further reactions:
* Acetyl-CoA => Malonyl-CoA. ATP + Acetyl-CoA + HCO3- <=> ADP + Orthophosphate + Malonyl-CoA (R00742, EC 6.4.1.2). Catalysed by acetyl-CoA carboxylase, biotin carboxylase subunit: accC (ECIAI39_3748); acetyl-CoA carboxylase carboxyl transferase subunit alpha: accA (ECIAI39_0188); acetyl-CoA carboxylase carboxyl transferase subunit beta: accD (ECIAI39_2465); acetyl-CoA carboxylase biotin carboxyl carrier protein: accB (ECIAI39_3747).
* (R)-Methylmalonyl-CoA <=> Succinyl-CoA (R00833, EC 5.4.99.2). Catalysed by methylmalonyl-CoA mutase: yliK (ECIAI39_3331).
* Acetoacetyl-CoA => Acetyl-CoA. 2 Acetyl-CoA <=> CoA + Acetoacetyl-CoA (R00238, EC 2.3.1.9). Catalysed by acetyl-CoA C-acetyltransferase: atoB (ECIAI39_2362), yqeF (ECIAI39_3264).
* CO2 => Formate. CO2 + Hydrogen <=> Formate (R12754, EC 1.17.98.5). Catalysed by formate dehydrogenase (hydrogenase) / hydrogen-dependent carbon dioxide reductase: fdhF (ECIAI39_4501).
* 10-Formyltetrahydrofolate => 5,10-Methenyltetrahydrofolate. 5,10-Methenyltetrahydrofolate + H2O <=> 10-Formyltetrahydrofolate + H+ (R01655, EC 3.5.4.9). Catalysed by methylenetetrahydrofolate dehydrogenase (NADP+) / methenyltetrahydrofolate cyclohydrolase: folD (ECIAI39_0494).
* 5,10-Methenyltetrahydrofolate => 5,10-Methylenetetrahydrofolate. 5,10-Methylenetetrahydrofolate + NADP+ <=> 5,10-Methenyltetrahydrofolate + NADPH (R01220, EC 1.5.1.5). Catalysed by methylenetetrahydrofolate dehydrogenase (NADP+) / methenyltetrahydrofolate cyclohydrolase: folD.
* 5,10-Methylenetetrahydrofolate => 5-Methyltetrahydrofolate. 5-Methyltetrahydrofolate + NAD+ <=> 5,10-Methylenetetrahydrofolate + NADH + H+ (R07168, EC 1.5.1.54). Catalysed by methylenetetrahydrofolate reductase (NADH): metF (ECIAI39_3047).
* Acetate => Acetyl-CoA. ATP + Acetate + CoA <=> AMP + Diphosphate + Acetyl-CoA (R00235, EC 6.2.1.1). Catalysed by acetyl-CoA synthetase: acs (ECIAI39_4491).

Compounds on the reference map, across all species:
CO2; Pyruvate; Acetyl-CoA; 2-Oxoglutarate; Acetate; Oxaloacetate; Succinate; Glyoxylate; Formate; Phosphoenolpyruvate; Malonyl-CoA; Succinyl-CoA; Propanoyl-CoA; Tetrahydrofolate; Fumarate; 5,10-Methylenetetrahydrofolate; (S)-Malate; Citrate; 3-Oxopropanoate; Acetyl phosphate; Succinate semialdehyde; 10-Formyltetrahydrofolate; CO; HCO3-; Isocitrate; Acetoacetyl-CoA; cis-Aconitate; 5-Methyltetrahydrofolate; 5,10-Methenyltetrahydrofolate; (3S)-Citryl-CoA; (S)-Methylmalonyl-CoA; Crotonoyl-CoA; Propenoyl-CoA; 4-Hydroxybutanoic acid; (3S)-Citramalyl-CoA; 3-Hydroxypropanoate; (S)-3-Hydroxybutanoyl-CoA; (R)-Methylmalonyl-CoA; L-Malyl-CoA; 3-Hydroxypropionyl-CoA; L-erythro-3-Methylmalyl-CoA; 2-Methylfumaryl-CoA; 4-Hydroxybutyryl-CoA; 3-Methylfumaryl-CoA

This pathway is Carbon fixation pathways in prokaryotes - Escherichia coli O7:K1 IAI39 (ExPEC).
KEGG pathway ect00720
Class: Metabolism > Energy metabolism

Carbon fixation is an important pathway for autotrophs living in various environments. Plants and cyanobacteria fix CO2 as organic compounds using solar energy mainly by the reductive pentose phosphate cycle (also called Calvin cycle, Calvin-Benson cycle, or Calvin-Benson-Bassham cycle). There are, at least, five additional carbon fixation pathways known to exist in autotrophic bacteria and archaea, which differ in reducing compounds, energy source, and oxygen sensitivity of enzymes. (i) The reductive citric acid cycle (Arnon-Buchanan cycle) is found in microaerophiles and anaerobes, such as green sulfur bacteria. In one complete turn of this cycle, four molecules of CO2 are fixed by the enzymes that are sensitive to oxygen, resulting in the production of one molecule of oxaloacetate, which is itself an intermediate of the cycle. (ii) The reductive acetyl-CoA pathway (Wood-Ljungdahl pathway) is found in strictly anaerobic bacteria and archaea (Proteobacteria, Planctomycetes, Spirochaetes, and Euryarchaeota), some of which are methane-forming. A bifunctional enzyme, carbon monoxide dehydrogenase/acetyl-CoA synthase, catalyzes the reactions from CO2 to CO and from CO2 to a methyl group, and then to generate acetyl-CoA. (iii) The 3-hydroxypropionate bicycle is found in some green non-sulphur bacteria of the family Chloroflexaceae. In one complete turn of this bicycle, three molecules of bicarbonate are converted into one molecule of pyruvate. In addition, this bicycle provides the secondary benefit of useful intermediates for biosynthesis: acetyl-CoA, glyoxylate, and succinyl-CoA. (iv) The hydroxypropionate-hydroxybutyrate cycle is found in aerobic Crenarchaeota, Acidianus, Metallosphaera, and Sulfolobales. Some of the intermediates and the carboxylation reactions are the same as in the 3-hydroxypropionate bicycle. One complete turn of this cycle generates two molecules of acetyl-CoA, one of which is reutilized in the the cycle and the other is removed for cell material biosynthesis. (v) The dicarboxylate-hydroxybutyrate cycle was named after its intermediates: succinate (a kind of dicarboxylate) and hydroxybutyrate. This cycle has been found only in Ignicoccus hospitals, a strictly anaerobic hyperthermophilic archaea. Recent genome study suggests that this cycle may exist in Desulfurococcales (to which Ignicoccus belongs) and Thermoproteales (a taxon close to the origin of archaea). The first half of the cycle, from acetyl-CoA to succinate-CoA, corresponds to the reductive citric acid cycle and the latter half of the cycle, from succinate-CoA to two molecules of acetyl-CoA, corresponds to the hydroxypropionate-hydroxybutyrate cycle.

Modules complete in this genome:
* Phosphate acetyltransferase-acetate kinase pathway, acetyl-CoA => acetate (M00579)

Related pathways:
* Carbon fixation by Calvin cycle
